One subsystem of Path2Models BMID000000141987, a genome-scale metabolic model of Acinetobacter calcoaceticus (strain PHEA-2): 15 reactions and 15 genes.
The model assigns no subsystems; reactions are grouped by the KEGG pathway of their KEGG reaction, so a group may be only a fragment of its pathway. Arrows are two-way because the pipeline did not curate directions.

1. R05291, EC 1.14.12.-
   H(+) + p-toluate + dioxygen + NADPH <-> cis-1,2-dihydroxy-4-methylcyclohexa-3,5-diene-1-carboxylate + NADP(+)  (intracellular)
   Genes: benC or benB or benA

2. R05290, EC 1.14.12.-, 1.14.12.10
   H(+) + NADH(2-) + p-toluate + dioxygen <-> cis-1,2-dihydroxy-4-methylcyclohexa-3,5-diene-1-carboxylate + NAD(+)  (intracellular)
   Genes: benC or benB or benA

3. cis-1,2-Dihydroxy-4-methylcyclohexa-3,5-diene-1-carboxylate:NAD+ oxidoreductase (decarboxylating), EC 1.3.1.67
   H(+) + NADH(2-) + CO(2) + 4-methylcatechol <-> H(+) + cis-1,2-dihydroxy-4-methylcyclohexa-3,5-diene-1-carboxylate + NAD(+)  (intracellular)
   Genes: benD

4. cis-1,2-Dihydroxy-4-methylcyclohexa-3,5-diene-1-carboxylate:NADP+ oxidoreductase (decarboxylating), EC 1.3.1.67
   CO(2) + NADPH + 4-methylcatechol <-> cis-1,2-dihydroxy-4-methylcyclohexa-3,5-diene-1-carboxylate + NADP(+)  (intracellular)
   Genes: benD

5. R05428, EC 1.14.12.-
   H(+) + NADH(2-) + dioxygen + o-toluate <-> 1,6-dihydroxy-2-methylcyclohexa-2,4-diene-1-carboxylate + NAD(+)  (intracellular)
   Genes: benC or benB or benA

6. 1,2-Dihydroxy-6-methylcyclohexa-3,5-dienecarboxylate:NAD+ oxidoreductase (decarboxylating), EC 1.3.1.68
   1,6-dihydroxy-2-methylcyclohexa-2,4-diene-1-carboxylate + NAD(+) <-> NADH(2-) + 3-methylcatechol + CO(2)  (intracellular)
   Genes: benD

7. 1,6-dihydroxy-5-methylcyclohexa-2,4-dienecarboxylate:NAD+ oxidoreductase (decarboxylating), EC 1.3.1.-
   H(+) + NAD(+) + 1,2-Dihydroxy-3-methylcyclohexa-3,5-dienecarboxylate <-> H(+) + NADH(2-) + 3-methylcatechol + CO(2)  (intracellular)
   Genes: benD

8. R05665, EC 1.14.12.-, 1.14.12.10
   H(+) + NADH(2-) + dioxygen + m-toluate <-> NAD(+) + 1,2-Dihydroxy-3-methylcyclohexa-3,5-dienecarboxylate  (intracellular)
   Genes: benC or benB or benA

9. 4-Methylbenzyl alcohol:NAD+ oxidoreductase, EC 1.1.1.90
   H(+) + NADH(2-) + p-tolualdehyde <-> 4-methylbenzyl alcohol + NAD(+)  (intracellular)
   Genes: areB or MetaCyc_GH86_1325_MONOMER

10. R05347, EC 1.1.1.90
   H(+) + NADH(2-) + m-tolualdehyde <-> 3-methylbenzyl alcohol + NAD(+)  (intracellular)
   Genes: areB or MetaCyc_GH86_1325_MONOMER

11. R05348, EC 1.1.1.90
   H(+) + NADH(2-) + o-tolualdehyde <-> 2-Methylbenzyl alcohol + NAD(+)  (intracellular)
   Genes: areB

12. R05247, EC 1.13.11.-, 1.14.12.-
   H(+) + NADH(2-) + dioxygen + p-cumate <-> cis-5,6-dihydroxy-4-isopropylcyclohexa-1,3-dienecarboxylate + NAD(+)  (intracellular)
   Genes: ndoA or BDGL_001694

13. acetaldehyde:NAD+ oxidoreductase (CoA-acetylating), EC 1.2.1.10
   H(+) + NADH(2-) + acetyl-CoA(4-) <-> CoA + acetaldehyde + NAD(+)  (intracellular)
   Genes: MetaCyc_GH86_241_MONOMER or MetaCyc_GH86_384_MONOMER or MetaCyc_GH86_692_MONOMER or MetaCyc_GH86_717_MONOMER or MetaCyc_GH86_1270_MONOMER or MetaCyc_GH86_1326_MONOMER or MetaCyc_GH86_1599_MONOMER

14. R05297, EC 4.2.1.132, 4.2.1.80
   2-Hydroxy-cis-hex-2,4-dienoate + H2O <-> 4-hydroxy-2-oxohexanoate  (intracellular)

15. R05298, EC 4.1.3.-, 4.1.3.39
   pyruvate + propanal <-> 4-hydroxy-2-oxohexanoate  (intracellular)

Genes: benC, benB, benA, benD, areB, MetaCyc_GH86_1325_MONOMER, ndoA, BDGL_001694, MetaCyc_GH86_241_MONOMER, MetaCyc_GH86_384_MONOMER, MetaCyc_GH86_692_MONOMER, MetaCyc_GH86_717_MONOMER, MetaCyc_GH86_1270_MONOMER, MetaCyc_GH86_1326_MONOMER, MetaCyc_GH86_1599_MONOMER

Subsystem: Xylene degradation